One subsystem of AGORA 1.03 Blautia obeum ATCC 29174, a genome-scale metabolic model of Blautia obeum ATCC 29174: 6 reactions and 7 genes.

reaction | equation | compartment | EC | gene rule | PMID
Alpha-galactosidase (EC 3.2.1.22) | Water + mannotriose (beta-1,4) <-> D-Galactose + Melibiose | cytosol | - | g.1354.peg.1240 or g.1354.peg.259 | -
a-galactosidase (stachyose) | Water + Stachyose <-> D-Galactose + Raffinose | cytosol | - | g.1354.peg.1240 or g.1354.peg.259 | -
Raffinose galactohydrolase | Water + Raffinose -> D-Galactose + Sucrose | cytosol | 3.2.1, 3.2.1.22 | g.1354.peg.1240 or g.1354.peg.259 | -
sucrose hydrolyzing enzyme | Water + Sucrose -> D-Fructose + D-glucose | cytosol | 2.4.1.10, 2.4.1.4, 2.4.1.9 | g.1354.peg.1974 or g.1354.peg.2950 | -
raffinose hydrolyzing enzyme | Water + Raffinose -> D-Fructose + Melibiose | cytosol | 3.2.1.26 | g.1354.peg.1224 or g.1354.peg.3542 or g.1354.peg.2134 | -
a-galactosidase (melibiose) | Water + Melibiose -> D-Galactose + D-glucose | cytosol | 3.2.1.22 | g.1354.peg.259 or g.1354.peg.1240 | -

Genes: g.1354.peg.259, g.1354.peg.1240, g.1354.peg.1224, g.1354.peg.3542, g.1354.peg.2134, g.1354.peg.1974, g.1354.peg.2950

Subsystem: Plant polysaccharide degradation